SRR9220394.asm1 (Gibbons-Lab/2021_microbiome_course_data): Lipids
Organism: an organism or community that the file does not name
3 reactions and 7 genes.
The model file names no subsystems; reactions are grouped by the subsystem or pathway that their identifiers have in BiGG, VMH, KEGG or MetaCyc, so a group may be only a fragment of its pathway.

1. Enoyl CoA hydratase  bacterial, EC 4.2.1.17
   2-Methylprop-2-enoyl-CoA + H2O + H+ <=> S 3 Hydroxyisobutyryl CoA C25H38N7O18P3S  (cytosol)

2. 3 hydroxyacyl CoA dehydrogenase
   3-Hydroxy-2-methylpropanoate + Nicotinamide adenine dinucleotide => H+ + S Methylmalonate semialdehyde + Nicotinamide adenine dinucleotide - reduced  (cytosol)

3. B-ketoacyl synthetase (n-C14:0), EC 2.3.1.41
   Acetyl-CoA + 17 H+ + 6 Malonyl CoA + 12 Nicotinamide adenine dinucleotide phosphate - reduced => 6 CO2 + 7 Coenzyme A + 5 H2O + 12 Nicotinamide adenine dinucleotide phosphate + Tetradecanoate (n-C14:0)  (cytosol)
   Genes: (k141_350_7 and k141_522_42 and k141_522_43 and k141_522_44 and k141_522_46) or (k141_40_11 and k141_522_40 and k141_522_42 and k141_522_43 and k141_522_44 and k141_522_46)